Galactose Degradation/Leloir Pathway (SMP0429095)

Organism: Fusobacterium periodonticum 1_1_41FAA
Category: Metabolite Pathway / Metabolic
Propagated by homology from SMP0000903

Summary
The degradation of galactose, also known as Leloir pathway, requires 3 main enzymes once Beta-D-galactose has been converted to galactose through an Aldose-1-epimerase. These are: galactokinase , galactose-1-phosphate uridylyltransferase and UDP-glucose 4-epimerase. Beta-D-galactose can be uptaken from the environment through a galactose proton symporter. It can also be produced by lactose degradation involving a lactose permease to uptake lactose from the environment and a beta-galactosidase to turn lactose into Beta-D-galactose. Galactose is degraded through the following process: Beta-D-galactose is introduced into the cytoplasm through a galactose proton symporter, or it can be synthesized from an alpha lactose that is introduced into the cytoplasm through a lactose permease. Alpha lactose interacts with water through a beta-galactosidase resulting in a beta-D-glucose and beta-D-galactose. Beta-D-galactose is isomerized into D-galactose. D-Galactose undergoes phosphorylation through a galactokinase, hence producing galactose 1 phosphate. On the other side of the pathway, a gluose-1-phosphate (product of the interaction of alpha-D-glucose 6-phosphate with a phosphoglucomutase resulting in a alpha-D-glucose-1-phosphate, an isomer of Glucose 1-phosphate, or an isomer of Beta-D-glucose 1-phosphate) interacts with UTP and a hydrogen ion in order to produce a uridine diphosphate glucose. This is followed by the interaction of galactose-1-phosphate with an established amount of uridine diphosphate glucose through a galactose-1-phosphate uridylyltransferase, which in turn output a glucose-1-phosphate and a uridine diphosphate galactose. The glucose -1-phosphate is transformed into a uridine diphosphate glucose through UTP--glucose-1-phosphate uridylyltransferase. The product, uridine diphosphate glucose, can undergo a reversible reaction in which it can be turned into uridine diphosphategalactose through an UDP-glucose 4-epimerase, and so the cycle can keep going as long as more lactose or galactose is imported into the cell.